Path2Models BMID000000141026: Glycine, serine and threonine metabolism
Organism: Methylococcus capsulatus (strain ATCC 33009 / NCIMB 11132 / Bath)
23 reactions and 21 genes.
The model assigns no subsystems; reactions are grouped by the KEGG pathway of their KEGG reaction, so a group may be only a fragment of its pathway. Arrows are two-way because the pipeline did not curate directions.

reaction | equation | compartment | EC | gene rule | PMID
MNXR4195_i: 2-Phospho-D-glycerate 2,3-phosphomutase | 3-phospho-D-glycerate ⇌ 2-phospho-D-glycerate | intracellular | 5.4.2.1, 5.4.2.4 | gpmI [MCA0753] or MCA_RS06160 [MCA1249] | -
MNXR2756_i: ATP:(R)-glycerate 3-phosphotransferase | H(+) + 3-phospho-D-glycerate + ADP ⇌ D-glycerate + ATP | intracellular | 2.7.1.31 | MCA_RS06930 [MCA1408] | -
MNXR861_i: ATP:L-aspartate 4-phosphotransferase | ATP + L-aspartate(1-) ⇌ 4-phosphonato-L-aspartic acid(2-) + ADP | intracellular | 2.7.2.4 | MCA_RS01930 [MCA0390] | -
MNXR832_i: L-Aspartate-4-semialdehyde:NADP+ oxidoreductase (phosphorylating) | H(+) + 4-phosphonato-L-aspartic acid(2-) + NADPH ⇌ L-aspartate 4-semialdehyde + NADP(+) + phosphate | intracellular | 1.2.1.11 | MCA_RS10095 [MCA2062] | -
MNXR3044_i: L-Homoserine:NAD+ oxidoreductase | H(+) + NADH(2-) + L-aspartate 4-semialdehyde ⇌ L-homoserine zwitterion + NAD(+) | intracellular | 1.1.1.3 | MCA_RS02965 [MCA0597] | -
MNXR3045_i: L-homoserine:NADP+ oxidoreductase | H(+) + L-aspartate 4-semialdehyde + NADPH ⇌ L-homoserine zwitterion + NADP(+) | intracellular | 1.1.1.3 | MCA_RS02965 [MCA0597] | -
MNXR2572_i: dihydrolipoylprotein:NAD+ oxidoreductase | H(+) + NADH(2-) + lipoylprotein ⇌ dihydrolipoylprotein + NAD(+) | intracellular | 1.8.1.4 | lpdA [MCA3002] | -
MNXR55550_i: S-aminomethyldihydrolipoylprotein:(6S)-tetrahydrofolate aminomethyltransferase (ammonia-forming) | NH4(+) + dihydrolipoylprotein + (6R)-5,10-methylenetetrahydrofolate ⇌ (6S)-5,6,7,8-tetrahydrofolate + S(8)-aminomethyldihydrolipoylprotein | intracellular | 2.1.2.10 | gcvT [MCA0350] or glyA [MCA1660] | -
MNXR55549_i: glycine:lipoylprotein oxidoreductase (decarboxylating and acceptor-aminomethylating) | CO(2) + S(8)-aminomethyldihydrolipoylprotein ⇌ glycine + lipoylprotein | intracellular | 1.4.4.2 | gcvPB [MCA0348] or gcvPA [MCA0349] | -
MNXR5465_i: L-Serine:glyoxylate aminotransferase | L-serine + glyoxylate ⇌ glycine + 3-hydroxypyruvate | intracellular | 2.6.1.45 | MCA_RS06920 [MCA1406] or glyA [MCA1660] | -
MNXR2619_i: 5,10-Methylenetetrahydrofolate:glycine hydroxymethyltransferase | (6R)-5,10-methylenetetrahydrofolate + H2O + glycine ⇌ L-serine + (6S)-5,6,7,8-tetrahydrofolate | intracellular | 2.1.2.1 | glyA [MCA1660] or gcvT [MCA0350] | -
MNXR4896_i: L-Serine:pyruvate aminotransferase | pyruvate + L-serine ⇌ L-alanine zwitterion + 3-hydroxypyruvate | intracellular | 2.6.1.51 | MCA_RS06920 [MCA1406] | -
MNXR4486_i: O-phospho-L-serine phosphohydrolase | H2O + O-phospho-L-serine ⇌ L-serine + phosphate | intracellular | 3.1.3.2, 3.1.3.26, 3.1.3.3, 3.1.3.8 | serB [MCA1267] | -
MNXR4812_i: L-serine ammonia-lyase | NH4(+) + pyruvate ⇌ L-serine | intracellular | 4.2.1.13, 4.3.1.15, 4.3.1.17, 4.3.1.19 | ilvA [MCA0354] | -
MNXR58187_i: CDP-diacylglycerol:L-serine 3-phosphatidyltransferase | H(+) + CMP + 3-sn-phosphatidyl-L-serine ⇌ a CDP-diacylglycerol + L-serine | intracellular | 2.7.8.8 | pssA [MCA2273] | -
MNXR5139_i: L-serine hydro-lyase [adding 1-C-(indol-3-yl)glycerol 3-phosphate; L-tryptophan and glyceraldehyde-3-phosphate-forming] | H2O + D-glyceraldehyde 3-phosphate + L-tryptophan zwitterion ⇌ L-serine + (1S,2R)-1-C-(indol-3-yl)glycerol 3-phosphate(2-) | intracellular | 4.2.1.20 | trpA [MCA2494] or trpB [MCA2495] | -
MNXR33777_i: Glycine:2-oxoglutarate aminotransferase | 2-oxoglutarate + glycine ⇌ glyoxylate + L-glutamate | intracellular | 2.6.1.4, 2.6.1.44 | MCA_RS06920 [MCA1406] | -
MNXR32268_i: 3-Phosphoserine:2-oxoglutarate aminotransferase | 2-oxoglutarate + O-phospho-L-serine ⇌ 3-phospho-hydroxypyruvate + L-glutamate | intracellular | 2.6.1.52 | serC [MCA1420] | -
MNXR14580_i: Glycine:ferricytochrome-c oxidoreductase (deaminating) | H2O + 2 ferricytochrome c + glycine ⇌ 2 H(+) + NH4(+) + 2 ferrocytochrome c + glyoxylate | intracellular | 1.4.2.1 | MCA_RS06920 [MCA1406] | -
MNXR2774_i: glycine:oxygen oxidoreductase (deaminating) | H2O + glycine + dioxygen ⇌ NH4(+) + hydrogen peroxide + glyoxylate | intracellular | 1.4.3.19, 1.4.3.3 | MCA_RS06920 [MCA1406] | -
MNXR5058_i: L-threonine ammonia-lyase (2-oxobutanoate-forming) | NH4(+) + 2-oxobutanoate ⇌ L-threonine zwitterion | intracellular | 4.3.1.19 | ilvA [MCA0354] | -
MNXR5064_i: O-phospho-L-homoserine phosphate-lyase (adding water;L-threonine-forming) | O-phosphonato-L-homoserine(2-) + H2O ⇌ L-threonine zwitterion + phosphate | intracellular | 4.2.3.1, 4.2.99.2 | thrC [MCA0596] | -
MNXR949_i: Trimethylaminoacetate:L-homosysteine S-methyltransferase | homocysteine zwitterion + betaine ⇌ N,N-dimethylglycine zwitterion + L-methionine zwitterion | intracellular | 2.1.1.5 | metH [MCA1545] or metE [MCA2260] | -

Genes: gpmI, MCA_RS06160, MCA_RS06930, MCA_RS06920, glyA, MCA_RS01930, serC, serB, gcvT, ilvA, thrC, MCA_RS10095, gcvPB, gcvPA, MCA_RS02965, lpdA, pssA, trpA, trpB, metH, metE